Reactions with no subsystem in Latilactobacillus fuchuensis (part 2 of 2)
Subsystem of Latilactobacillus_fuchuensis_ELA214068__testmultiplegenomes.RAST.fbamodel (TheMEMOLab/SalmonMicrobialGenomeAtlas_SMGA), a genome-scale metabolic model of Latilactobacillus fuchuensis. It holds 235 reactions and 182 genes.

reaction | equation | compartment | EC | gene rule | PMID
rxn05450_c0: 14-methyl-trans-pentadec-2-enoyl-ACP:NAD+ oxidoreductase (A-specific) | NADH + H+ + 14-methyl-trans-pentadec-2-enoyl-ACP => NAD + 14-methyl-pentadecanoyl-ACP | cytosol_0 | 1.3.1.0 | Latilactobacillus_fuchuensis_ELA214068__testmultiplegenomes.RAST.CDS.1731 | -
rxn05443_c0: 13-methyl-trans-tetra-dec-2-enoyl-ACP:NAD+ oxidoreductase (A-specific) | NADH + H+ + 13-methyl-trans-tetra-dec-2-enoyl-ACP => NAD + 13-methyl-tetra-decanoyl-ACP | cytosol_0 | 1.3.1.0 | Latilactobacillus_fuchuensis_ELA214068__testmultiplegenomes.RAST.CDS.1731 | -
rxn03406_c0: Undecaprenyl-diphospho-N-acetylmuramoyl-(N-acetylglucosamine)- | ATP + NH3 + Undecaprenyl-diphospho-N-acetylmuramoyl-(N-acetylglucosamine)-L-alanyl-D-glutamyl-L-lysyl-D-alanyl-D-alanine => ADP + Phosphate + H+ + Undecaprenyl-diphospho-N-acetylmuramoyl-(N-acetylglucosamine)-L-alanyl-D-glutaminyl-L-lysyl-D-alanyl-D-alanine | cytosol_0 | 6.3.1.2 | Latilactobacillus_fuchuensis_ELA214068__testmultiplegenomes.RAST.CDS.1450 | -
rxn05448_c0: 10-methyl-trans-undec-2-enoyl-ACP:NAD+ oxidoreductase (A-specific) | NADH + H+ + 10-methyl-trans-undec-2-enoyl-ACP => NAD + 10-methyl-undecanoyl-ACP | cytosol_0 | 1.3.1.0 | Latilactobacillus_fuchuensis_ELA214068__testmultiplegenomes.RAST.CDS.1731 | -
rxn05446_c0: 6-methyl-trans-hept-2-enoyl-ACP:NAD+ oxidoreductase (A-specific) | NADH + H+ + 6-methyl-trans-hept-2-enoyl-ACP => NAD + 6-methyl-heptanoyl-ACP | cytosol_0 | 1.3.1.0 | Latilactobacillus_fuchuensis_ELA214068__testmultiplegenomes.RAST.CDS.1731 | -
rxn05398_c0: 11-methyl-3-hydroxy-dodecanoyl-ACP hydro-lyase | 11-methyl-3-hydroxy-dodecanoyl-ACP <=> H2O + 11-methyl-trans-dodec-2-enoyl-ACP | cytosol_0 | 4.2.1.0 | Latilactobacillus_fuchuensis_ELA214068__testmultiplegenomes.RAST.CDS.1735 or Latilactobacillus_fuchuensis_ELA214068__testmultiplegenomes.RAST.CDS.1742 | -
rxn05442_c0: 11-methyl-trans-dodec-2-enoyl-ACP:NAD+ oxidoreductase (A-specific) | NADH + H+ + 11-methyl-trans-dodec-2-enoyl-ACP => NAD + 11-methyl-dodecanoyl-ACP | cytosol_0 | 1.3.1.0 | Latilactobacillus_fuchuensis_ELA214068__testmultiplegenomes.RAST.CDS.1731 | -
rxn09562_c0: guanylate kinase (GMP:dATP) | H+ + dATP + GMP <=> GDP + dADP | cytosol_0 | - | Latilactobacillus_fuchuensis_ELA214068__testmultiplegenomes.RAST.CDS.1375 | -
rxn13784_c0: RNA transcription | => RNA transcription | cytosol_0 | - | Latilactobacillus_fuchuensis_ELA214068__testmultiplegenomes.RAST.CDS.1608 and Latilactobacillus_fuchuensis_ELA214068__testmultiplegenomes.RAST.CDS.961 and (Latilactobacillus_fuchuensis_ELA214068__testmultiplegenomes.RAST.CDS.1641 or Latilactobacillus_fuchuensis_ELA214068__testmultiplegenomes.RAST.CDS.1642 or Latilactobacillus_fuchuensis_ELA214068__testmultiplegenomes.RAST.CDS.1835) and Latilactobacillus_fuchuensis_ELA214068__testmultiplegenomes.RAST.CDS.1516 and (Latilactobacillus_fuchuensis_ELA214068__testmultiplegenomes.RAST.CDS.1641 or Latilactobacillus_fuchuensis_ELA214068__testmultiplegenomes.RAST.CDS.1835 or Latilactobacillus_fuchuensis_ELA214068__testmultiplegenomes.RAST.CDS.1642) and Latilactobacillus_fuchuensis_ELA214068__testmultiplegenomes.RAST.CDS.920 and Latilactobacillus_fuchuensis_ELA214068__testmultiplegenomes.RAST.CDS.919 and Latilactobacillus_fuchuensis_ELA214068__testmultiplegenomes.RAST.CDS.571 and Latilactobacillus_fuchuensis_ELA214068__testmultiplegenomes.RAST.CDS.130 | -
rxn07976_c0: 3-hydroxyacyl-[acyl-carrier-protein] dehydratase (n-C12:1) | (R)-3-hydroxy-cis-dodec-5-enoyl-[acyl-carrier protein] <=> H2O + trans-3-cis-5-dodecenoyl-[acyl-carrier protein] | cytosol_0 | 4.2.1.61 | Latilactobacillus_fuchuensis_ELA214068__testmultiplegenomes.RAST.CDS.1742 or Latilactobacillus_fuchuensis_ELA214068__testmultiplegenomes.RAST.CDS.1735 | -
rxn08893_c0: murein D,D-carboxypeptidase (murein5p4p) (periplasm) | H2O + two linked disacharide pentapeptide and tetrapeptide murein units (uncrosslinked, middle of chain) <=> D-Alanine + two linked disacharide tetrapeptide murein units (uncrosslinked, middle of chain) | cytosol_0 | 3.4.16.4 | Latilactobacillus_fuchuensis_ELA214068__testmultiplegenomes.RAST.CDS.744 or Latilactobacillus_fuchuensis_ELA214068__testmultiplegenomes.RAST.CDS.375 | -
rxn10317_c0: myristoyl-lipoteichoic acid synthesis (n=24), unlinked, D-alanine substituted | 24 ATP + 24 D-Alanine + Myristoyllipoteichoic acid (n=24), linked, unsubstituted => 24 PPi + 24 AMP + 50 H+ + Myristoyllipoteichoic acid (n=24), linked, D-alanine substituted | cytosol_0 | - | Latilactobacillus_fuchuensis_ELA214068__testmultiplegenomes.RAST.CDS.1146 | -
rxn10322_c0: isopentadecanoyl-lipoteichoic acid synthesis (n=24), unlinked, D-alanine substituted | 24 ATP + 24 D-Alanine + Isopentadecanoyllipoteichoic acid (n=24), linked, unsubstituted => 24 PPi + 24 AMP + 48 H+ + Isopentadecanoyllipoteichoic acid (n=24), linked, D-alanine substituted | cytosol_0 | - | Latilactobacillus_fuchuensis_ELA214068__testmultiplegenomes.RAST.CDS.1146 | -
rxn10321_c0: isotetradecanoyl-lipoteichoic acid synthesis (n=24), unlinked, D-alanine substituted | 24 ATP + 24 D-Alanine + Isotetradecanoyllipoteichoic acid (n=24), linked, unsubstituted => 24 PPi + 24 AMP + 48 H+ + Isotetradecanoyllipoteichoic acid (n=24), linked, D-alanine substituted | cytosol_0 | - | Latilactobacillus_fuchuensis_ELA214068__testmultiplegenomes.RAST.CDS.1146 | -
rxn10316_c0: palmitoyl-lipoteichoic acid synthesis (n=24), unlinked, D-alanine substituted | 24 ATP + 24 D-Alanine + Palmitoyllipoteichoic acid (n=24), linked, unsubstituted => 24 PPi + 24 AMP + 48 H+ + Palmitoyllipoteichoic acid (n=24), linked, D-alanine substituted | cytosol_0 | - | Latilactobacillus_fuchuensis_ELA214068__testmultiplegenomes.RAST.CDS.1146 | -
rxn10324_c0: isohexadecanoyl-lipoteichoic acid synthesis (n=24), unlinked, D-alanine substituted | 24 ATP + 24 D-Alanine + Isohexadecanoyllipoteichoic acid (n=24), linked, unsubstituted => 24 PPi + 24 AMP + 48 H+ + Isohexadecanoyllipoteichoic acid (n=24), linked, D-alanine substituted | cytosol_0 | - | Latilactobacillus_fuchuensis_ELA214068__testmultiplegenomes.RAST.CDS.1146 | -
rxn10323_c0: anteisopentadecanoyl-lipoteichoic acid synthesis (n=24), unlinked, D-alanine substituted | 24 ATP + 24 D-Alanine + Anteisopentadecanoyllipoteichoic acid (n=24), linked, unsubstituted => 24 PPi + 24 AMP + 47 H+ + Anteisopentadecanoyllipoteichoic acid (n=24), linked, D-alanine substituted | cytosol_0 | - | Latilactobacillus_fuchuensis_ELA214068__testmultiplegenomes.RAST.CDS.1146 | -
rxn10191_c0: D-alanine-poly(phosphoribitol) ligase | 45 ATP + 45 D-Alanine + Prenol-45n teichoic acid => 45 PPi + 45 AMP + 90 H+ + Prenol-45n teichoic acid-alanine substituted | cytosol_0 | 6.1.1.13 | Latilactobacillus_fuchuensis_ELA214068__testmultiplegenomes.RAST.CDS.1146 and Latilactobacillus_fuchuensis_ELA214068__testmultiplegenomes.RAST.CDS.1148 and Latilactobacillus_fuchuensis_ELA214068__testmultiplegenomes.RAST.CDS.1149 | -
rxn10319_c0: isoheptadecanoyl-lipoteichoic acid synthesis (n=24), unlinked, D-alanine substituted | 24 ATP + 24 D-Alanine + Isoheptadecanoyllipoteichoic acid (n=24), linked, unsubstituted => 24 PPi + 24 AMP + 48 H+ + Isoheptadecanoyllipoteichoic acid (n=24), linked, D-alanine substituted | cytosol_0 | - | Latilactobacillus_fuchuensis_ELA214068__testmultiplegenomes.RAST.CDS.1146 | -
rxn08890_c0: murein D,D-carboxypeptidase (murein5px4p) (periplasm) | H2O + two disacharide linked murein units, pentapeptide crosslinked tetrapeptide (A2pm->D-ala) (middle of chain) <=> D-Alanine + two disacharide linked murein units, tetrapeptide corsslinked tetrapeptide (A2pm->D-ala) (middle of chain) | cytosol_0 | 3.4.16.4 | Latilactobacillus_fuchuensis_ELA214068__testmultiplegenomes.RAST.CDS.744 or Latilactobacillus_fuchuensis_ELA214068__testmultiplegenomes.RAST.CDS.375 | -
rxn10320_c0: anteisoheptadecanoyl-lipoteichoic acid synthesis (n=24), unlinked, D-alanine substituted | 24 ATP + 24 D-Alanine + Anteisoheptadecanoyllipoteichoic acid (n=24), linked, unsubstituted => 24 PPi + 24 AMP + 48 H+ + Anteisoheptadecanoyllipoteichoic acid (n=24), linked, D-alanine substituted | cytosol_0 | - | Latilactobacillus_fuchuensis_ELA214068__testmultiplegenomes.RAST.CDS.1146 | -
rxn10318_c0: stearoyl-lipoteichoic acid synthesis (n=24), unlinked, D-alanine substituted | 24 ATP + 24 D-Alanine + Stearoyllipoteichoic acid (n=24), linked, unsubstituted => 24 PPi + 24 AMP + 48 H+ + Stearoyllipoteichoic acid (n=24), linked, D-alanine substituted | cytosol_0 | - | Latilactobacillus_fuchuensis_ELA214068__testmultiplegenomes.RAST.CDS.1146 | -
rxn05381_c0: 14-methyl-3-hydroxy-hexa-decanoyl-ACP hydro-lyase | 14-methyl-3-hydroxy-hexa-decanoyl-ACP <=> H2O + 14-methyl-trans-hexa-dec-2-enoyl-ACP | cytosol_0 | 4.2.1.0 | Latilactobacillus_fuchuensis_ELA214068__testmultiplegenomes.RAST.CDS.1735 or Latilactobacillus_fuchuensis_ELA214068__testmultiplegenomes.RAST.CDS.1742 | -
rxn05438_c0: 14-methyl-trans-hexa-dec-2-enoyl-ACP:NAD+ oxidoreductase (A-specific) | NADH + H+ + 14-methyl-trans-hexa-dec-2-enoyl-ACP => NAD + 14-methyl-hexa-decanoyl-ACP | cytosol_0 | 1.3.1.0 | Latilactobacillus_fuchuensis_ELA214068__testmultiplegenomes.RAST.CDS.1731 | -
rxn12643_c0: aminopeptidase | H2O + Ala-Leu => L-Alanine + L-Leucine | cytosol_0 | 3.4.13.18 | Latilactobacillus_fuchuensis_ELA214068__testmultiplegenomes.RAST.CDS.171 | -
rxn05406_c0: 15-methyl-3-hydroxy-hexa-decanoyl-ACP hydro-lyase | 15-methyl-3-hydroxy-hexa-decanoyl-ACP <=> H2O + 15-methyl-trans-hexa-dec-2-enoyl-ACP | cytosol_0 | 4.2.1.0 | Latilactobacillus_fuchuensis_ELA214068__testmultiplegenomes.RAST.CDS.1735 or Latilactobacillus_fuchuensis_ELA214068__testmultiplegenomes.RAST.CDS.1742 | -
rxn05444_c0: 15-methyl-trans-hexa-dec-2-enoyl-ACP:NAD+ oxidoreductase (A-specific) | NADH + H+ + 15-methyl-trans-hexa-dec-2-enoyl-ACP => NAD + 15-methyl-hexa-decanoyl-ACP | cytosol_0 | 1.3.1.0 | Latilactobacillus_fuchuensis_ELA214068__testmultiplegenomes.RAST.CDS.1731 | -
rxn05251_c0: FACOAL170(anteiso) | ATP + CoA + fa12 => PPi + AMP + fa12coa | cytosol_0 | 6.2.1.3 | Latilactobacillus_fuchuensis_ELA214068__testmultiplegenomes.RAST.CDS.522 | -
rxn13782_c0: Protein biosynthesis | => Protein biosynthesis | cytosol_0 | - | (Latilactobacillus_fuchuensis_ELA214068__testmultiplegenomes.RAST.CDS.687 and Latilactobacillus_fuchuensis_ELA214068__testmultiplegenomes.RAST.CDS.969 and Latilactobacillus_fuchuensis_ELA214068__testmultiplegenomes.RAST.CDS.1638 and Latilactobacillus_fuchuensis_ELA214068__testmultiplegenomes.RAST.CDS.215 and Latilactobacillus_fuchuensis_ELA214068__testmultiplegenomes.RAST.CDS.387 and Latilactobacillus_fuchuensis_ELA214068__testmultiplegenomes.RAST.CDS.1611 and Latilactobacillus_fuchuensis_ELA214068__testmultiplegenomes.RAST.CDS.1371 and (Latilactobacillus_fuchuensis_ELA214068__testmultiplegenomes.RAST.CDS.1438 or Latilactobacillus_fuchuensis_ELA214068__testmultiplegenomes.RAST.CDS.1695) and Latilactobacillus_fuchuensis_ELA214068__testmultiplegenomes.RAST.CDS.138 and Latilactobacillus_fuchuensis_ELA214068__testmultiplegenomes.RAST.CDS.120 and Latilactobacillus_fuchuensis_ELA214068__testmultiplegenomes.RAST.CDS.1623 and Latilactobacillus_fuchuensis_ELA214068__testmultiplegenomes.RAST.CDS.1305 and Latilactobacillus_fuchuensis_ELA214068__testmultiplegenomes.RAST.CDS.1624 and Latilactobacillus_fuchuensis_ELA214068__testmultiplegenomes.RAST.CDS.1675 and Latilactobacillus_fuchuensis_ELA214068__testmultiplegenomes.RAST.CDS.1619 and Latilactobacillus_fuchuensis_ELA214068__testmultiplegenomes.RAST.CDS.1008 and Latilactobacillus_fuchuensis_ELA214068__testmultiplegenomes.RAST.CDS.1075 and Latilactobacillus_fuchuensis_ELA214068__testmultiplegenomes.RAST.CDS.730 and Latilactobacillus_fuchuensis_ELA214068__testmultiplegenomes.RAST.CDS.1621 and Latilactobacillus_fuchuensis_ELA214068__testmultiplegenomes.RAST.CDS.1650 and Latilactobacillus_fuchuensis_ELA214068__testmultiplegenomes.RAST.CDS.1098 and Latilactobacillus_fuchuensis_ELA214068__testmultiplegenomes.RAST.CDS.1629 and Latilactobacillus_fuchuensis_ELA214068__testmultiplegenomes.RAST.CDS.1634 and Latilactobacillus_fuchuensis_ELA214068__testmultiplegenomes.RAST.CDS.1626 and Latilactobacillus_fuchuensis_ELA214068__testmultiplegenomes.RAST.CDS.1099 and Latilactobacillus_fuchuensis_ELA214068__testmultiplegenomes.RAST.CDS.140 and Latilactobacillus_fuchuensis_ELA214068__testmultiplegenomes.RAST.CDS.1607 and Latilactobacillus_fuchuensis_ELA214068__testmultiplegenomes.RAST.CDS.1597 and Latilactobacillus_fuchuensis_ELA214068__testmultiplegenomes.RAST.CDS.1627 and Latilactobacillus_fuchuensis_ELA214068__testmultiplegenomes.RAST.CDS.122 and Latilactobacillus_fuchuensis_ELA214068__testmultiplegenomes.RAST.CDS.1633 and Latilactobacillus_fuchuensis_ELA214068__testmultiplegenomes.RAST.CDS.1364 and Latilactobacillus_fuchuensis_ELA214068__testmultiplegenomes.RAST.CDS.129 and Latilactobacillus_fuchuensis_ELA214068__testmultiplegenomes.RAST.CDS.1211 and (Latilactobacillus_fuchuensis_ELA214068__testmultiplegenomes.RAST.CDS.1231 or Latilactobacillus_fuchuensis_ELA214068__testmultiplegenomes.RAST.CDS.1011) and Latilactobacillus_fuchuensis_ELA214068__testmultiplegenomes.RAST.CDS.1210 and Latilactobacillus_fuchuensis_ELA214068__testmultiplegenomes.RAST.CDS.1639 and Latilactobacillus_fuchuensis_ELA214068__testmultiplegenomes.RAST.CDS.638 and Latilactobacillus_fuchuensis_ELA214068__testmultiplegenomes.RAST.CDS.973 and Latilactobacillus_fuchuensis_ELA214068__testmultiplegenomes.RAST.CDS.214 and Latilactobacillus_fuchuensis_ELA214068__testmultiplegenomes.RAST.CDS.1158 and Latilactobacillus_fuchuensis_ELA214068__testmultiplegenomes.RAST.CDS.1622 and Latilactobacillus_fuchuensis_ELA214068__testmultiplegenomes.RAST.CDS.1497 and Latilactobacillus_fuchuensis_ELA214068__testmultiplegenomes.RAST.CDS.1628 and Latilactobacillus_fuchuensis_ELA214068__testmultiplegenomes.RAST.CDS.1616 and Latilactobacillus_fuchuensis_ELA214068__testmultiplegenomes.RAST.CDS.1207 and Latilactobacillus_fuchuensis_ELA214068__testmultiplegenomes.RAST.CDS.1625 and Latilactobacillus_fuchuensis_ELA214068__testmultiplegenomes.RAST.CDS.1610 and Latilactobacillus_fuchuensis_ELA214068__testmultiplegenomes.RAST.CDS.567 and Latilactobacillus_fuchuensis_ELA214068__testmultiplegenomes.RAST.CDS.568 and Latilactobacillus_fuchuensis_ELA214068__testmultiplegenomes.RAST.CDS.200 and Latilactobacillus_fuchuensis_ELA214068__testmultiplegenomes.RAST.CDS.1609 and Latilactobacillus_fuchuensis_ELA214068__testmultiplegenomes.RAST.CDS.1700 and Latilactobacillus_fuchuensis_ELA214068__testmultiplegenomes.RAST.CDS.1596 and Latilactobacillus_fuchuensis_ELA214068__testmultiplegenomes.RAST.CDS.1620 and Latilactobacillus_fuchuensis_ELA214068__testmultiplegenomes.RAST.CDS.1615 and Latilactobacillus_fuchuensis_ELA214068__testmultiplegenomes.RAST.CDS.1690 and Latilactobacillus_fuchuensis_ELA214068__testmultiplegenomes.RAST.CDS.1757 and Latilactobacillus_fuchuensis_ELA214068__testmultiplegenomes.RAST.CDS.1632 and Latilactobacillus_fuchuensis_ELA214068__testmultiplegenomes.RAST.CDS.1820 and Latilactobacillus_fuchuensis_ELA214068__testmultiplegenomes.RAST.CDS.1230 and Latilactobacillus_fuchuensis_ELA214068__testmultiplegenomes.RAST.CDS.1630 and Latilactobacillus_fuchuensis_ELA214068__testmultiplegenomes.RAST.CDS.1247 and Latilactobacillus_fuchuensis_ELA214068__testmultiplegenomes.RAST.CDS.118 and Latilactobacillus_fuchuensis_ELA214068__testmultiplegenomes.RAST.CDS.1688 and Latilactobacillus_fuchuensis_ELA214068__testmultiplegenomes.RAST.CDS.785 and Latilactobacillus_fuchuensis_ELA214068__testmultiplegenomes.RAST.CDS.716 and Latilactobacillus_fuchuensis_ELA214068__testmultiplegenomes.RAST.CDS.354 and Latilactobacillus_fuchuensis_ELA214068__testmultiplegenomes.RAST.CDS.1618 and Latilactobacillus_fuchuensis_ELA214068__testmultiplegenomes.RAST.CDS.1631 and Latilactobacillus_fuchuensis_ELA214068__testmultiplegenomes.RAST.CDS.561 and Latilactobacillus_fuchuensis_ELA214068__testmultiplegenomes.RAST.CDS.1617 and Latilactobacillus_fuchuensis_ELA214068__testmultiplegenomes.RAST.CDS.139 and Latilactobacillus_fuchuensis_ELA214068__testmultiplegenomes.RAST.CDS.1249) or Latilactobacillus_fuchuensis_ELA214068__testmultiplegenomes.RAST.CDS.643 or Latilactobacillus_fuchuensis_ELA214068__testmultiplegenomes.RAST.CDS.1691 or Latilactobacillus_fuchuensis_ELA214068__testmultiplegenomes.RAST.CDS.1687 | -
rxn03269_c0: dTDP-6-deoxy-L-mannose:NADP+ 4-oxidoreductase | NADP + GDP-L-rhamnose <=> NADPH + H+ + GDP-4-oxo-L-rhamnose | cytosol_0 | 1.1.1.133 | Latilactobacillus_fuchuensis_ELA214068__testmultiplegenomes.RAST.CDS.324 | -
rxn08073_c0: N-Acetyl-D-glucosamine(anhydrous)N-Acetylmuramyl-tripeptide amidase | H2O + N-Acetyl-D-glucosamine(anhydrous)N-Acetylmuramyl-tripeptide <=> L-alanine-D-glutamate-meso-2,6-diaminoheptanedioate + N-Acetyl-D-glucosamine(anhydrous)N-Acetylmuramic acid | cytosol_0 | - | Latilactobacillus_fuchuensis_ELA214068__testmultiplegenomes.RAST.CDS.213 or Latilactobacillus_fuchuensis_ELA214068__testmultiplegenomes.RAST.CDS.310 | -
rxn08123_c0: anhydrous-N-Acetylmuramyl-tripeptide amidase | H2O + 1,6-anhydrous-N-Acetylmuramyl-tripeptide <=> L-alanine-D-glutamate-meso-2,6-diaminoheptanedioate + 1,6-anhydrous-N-Acetylmuramate | cytosol_0 | - | Latilactobacillus_fuchuensis_ELA214068__testmultiplegenomes.RAST.CDS.213 or Latilactobacillus_fuchuensis_ELA214068__testmultiplegenomes.RAST.CDS.310 | -
rxn08124_c0: anhydrous-N-Acetylmuramyl-tetrapeptide amidase | H2O + 1,6-anhydrous-N-Acetylmuramyl-tetrapeptide <=> L-alanine-D-glutamate-meso-2,6-diaminoheptanedioate-D-alanine + 1,6-anhydrous-N-Acetylmuramate | cytosol_0 | - | Latilactobacillus_fuchuensis_ELA214068__testmultiplegenomes.RAST.CDS.310 or Latilactobacillus_fuchuensis_ELA214068__testmultiplegenomes.RAST.CDS.213 | -
rxn10258_c0: isohexadecanoyl-Diacylglycerol kinase | ATP + 1,2-Diisohexadecanoyl-sn-glycerol => ADP + 1,2-diisohexadecanoyl-sn-glycerol 3-phosphate | cytosol_0 | 2.7.1.107 | Latilactobacillus_fuchuensis_ELA214068__testmultiplegenomes.RAST.CDS.564 | -
rxn10225_c0: isohexadecanoyl-phosphatidate cytidylyltransferase | CTP + 1,2-diisohexadecanoyl-sn-glycerol 3-phosphate => PPi + H+ + CDP-1,2-diisohexadecanoylglycerol | cytosol_0 | 2.7.7.41 | Latilactobacillus_fuchuensis_ELA214068__testmultiplegenomes.RAST.CDS.1507 | -
rxn08847_c0: Lysophospholipase L2 (2-acylglycerophosphoglycerol, n-C14:1) | H2O + 2-Acyl-sn-glycero-3-phosphoglycerol tetradec-7-enoyl => H+ + Glycerophosphoglycerol + tetradecenoate | cytosol_0 | 3.1.1.5 | Latilactobacillus_fuchuensis_ELA214068__testmultiplegenomes.RAST.CDS.790 | -
rxn08299_c0: diacylglycerol kinase (n-C18:0) | ATP + 1,2-Diacyl-sn-glycerol dioctadecanoyl => ADP + 1,2-dioctadecanoyl-sn-glycerol 3-phosphate | cytosol_0 | 2.7.1.107 | Latilactobacillus_fuchuensis_ELA214068__testmultiplegenomes.RAST.CDS.564 | -
rxn08311_c0: CDP-diacylglycerol synthetase (n-C18:0) | CTP + 1,2-dioctadecanoyl-sn-glycerol 3-phosphate => PPi + H+ + CDP-1,2-dioctadecanoylglycerol | cytosol_0 | 2.7.7.41 | Latilactobacillus_fuchuensis_ELA214068__testmultiplegenomes.RAST.CDS.1507 | -
rxn08380_c0: 1-Deoxy-D-xylulose kinase | ATP + 1-Deoxy-D-xylulose => ADP + H+ + 1-deoxy-D-xylulose5-phosphate | cytosol_0 | 2.7.1.- | Latilactobacillus_fuchuensis_ELA214068__testmultiplegenomes.RAST.CDS.1803 | -
rxn01103_c0: 3-Phospho-D-glyceroyl phosphate phosphohydrolase | H2O + 1,3-Bisphospho-D-glycerate => Phosphate + H+ + 3-Phosphoglycerate | cytosol_0 | 3.6.1.7 | Latilactobacillus_fuchuensis_ELA214068__testmultiplegenomes.RAST.CDS.1226 | -
rxn08025_c0: Arbutin 6-phosphate glucohydrolase | H2O + Arbutin-6P <=> D-glucose-6-phosphate + Quinol | cytosol_0 | 3.2.1.86 | Latilactobacillus_fuchuensis_ELA214068__testmultiplegenomes.RAST.CDS.1669 or Latilactobacillus_fuchuensis_ELA214068__testmultiplegenomes.RAST.CDS.158 or Latilactobacillus_fuchuensis_ELA214068__testmultiplegenomes.RAST.CDS.697 or Latilactobacillus_fuchuensis_ELA214068__testmultiplegenomes.RAST.CDS.1661 | -
rxn09992_c0: 6 phospho beta glucosidase | H2O + Salicin-6P => D-glucose-6-phosphate + Saligenin | cytosol_0 | - | Latilactobacillus_fuchuensis_ELA214068__testmultiplegenomes.RAST.CDS.1669 or Latilactobacillus_fuchuensis_ELA214068__testmultiplegenomes.RAST.CDS.158 or Latilactobacillus_fuchuensis_ELA214068__testmultiplegenomes.RAST.CDS.1661 or Latilactobacillus_fuchuensis_ELA214068__testmultiplegenomes.RAST.CDS.697 | -
rxn10253_c0: isoheptadecanoyl-Diacylglycerol kinase | ATP + 1,2-Diisoheptadecanoyl-sn-glycerol <=> ADP + 1,2-diisoheptadecanoyl-sn-glycerol 3-phosphate | cytosol_0 | 2.7.1.107 | Latilactobacillus_fuchuensis_ELA214068__testmultiplegenomes.RAST.CDS.564 | -
rxn10220_c0: isoheptadecanoyl-phosphatidate cytidylyltransferase | CTP + 1,2-diisoheptadecanoyl-sn-glycerol 3-phosphate => PPi + H+ + CDP-1,2-diisoheptadecanoylglycerol | cytosol_0 | 2.7.7.41 | Latilactobacillus_fuchuensis_ELA214068__testmultiplegenomes.RAST.CDS.1507 | -
rxn07979_c0: 3-hydroxyacyl-[acyl-carrier-protein] dehydratase (n-C18:0) | R-3-Hydroxyoctadecanoyl-acyl-carrierprotein- <=> H2O + trans-octadec-2-enoyl-[acyl-carrier protein] | cytosol_0 | 4.2.1.61 | Latilactobacillus_fuchuensis_ELA214068__testmultiplegenomes.RAST.CDS.1742 or Latilactobacillus_fuchuensis_ELA214068__testmultiplegenomes.RAST.CDS.1735 | -
rxn08396_c0: enoyl-[acyl-carrier-protein] reductase (NADH) (n-C18:0) | NADH + H+ + trans-octadec-2-enoyl-[acyl-carrier protein] <=> NAD + Octadecanoyl-ACP | cytosol_0 | 1.3.1.9 | Latilactobacillus_fuchuensis_ELA214068__testmultiplegenomes.RAST.CDS.1731 | -
rxn05373_c0: 10-methyl-3-hydroxy-dodecanoyl-ACP hydro-lyase | 10-methyl-3-hydroxy-dodecanoyl-ACP <=> H2O + 10-methyl-trans-dodec-2-enoyl-ACP | cytosol_0 | 4.2.1.0 | Latilactobacillus_fuchuensis_ELA214068__testmultiplegenomes.RAST.CDS.1735 or Latilactobacillus_fuchuensis_ELA214068__testmultiplegenomes.RAST.CDS.1742 | -
rxn05436_c0: 10-methyl-trans-dodec-2-enoyl-ACP:NAD+ oxidoreductase (A-specific) | NADH + H+ + 10-methyl-trans-dodec-2-enoyl-ACP => NAD + 10-methyl-dodecanoyl-ACP | cytosol_0 | 1.3.1.0 | Latilactobacillus_fuchuensis_ELA214068__testmultiplegenomes.RAST.CDS.1731 | -
rxn05460_c0: 3-Oxooctodecanoyl-ACP:malonyl-[acyl-carrier-protein] C-acyltransferase (decarboxylating) | hexadecanoyl-acp + Malonyl-acyl-carrierprotein- => CO2 + ACP + 3-Oxooctodecanoyl-ACP | cytosol_0 | 2.3.1.0 | Latilactobacillus_fuchuensis_ELA214068__testmultiplegenomes.RAST.CDS.1737 | -
rxn05461_c0: 3-Hydroxyoctodecanoyl-ACP:NADP+ oxidoreductase | NADPH + H+ + 3-Oxooctodecanoyl-ACP <=> NADP + 3-Hydroxyoctodecanoyl-ACP | cytosol_0 | 1.1.1.0 | Latilactobacillus_fuchuensis_ELA214068__testmultiplegenomes.RAST.CDS.1738 | -
rxn05462_c0: trans-Octodec-2-enoyl-ACP hydro-lyase | 3-Hydroxyoctodecanoyl-ACP <=> H2O + trans-Octodec-2-enoyl-ACP | cytosol_0 | 4.2.1.0 | Latilactobacillus_fuchuensis_ELA214068__testmultiplegenomes.RAST.CDS.1735 or Latilactobacillus_fuchuensis_ELA214068__testmultiplegenomes.RAST.CDS.1742 | -
rxn10313_c0: isopentadecanoyl-lipoteichoic acid synthesis (n=24), linked, N-acetylglucosamine substituted | 24 UDP-N-acetylglucosamine + Isopentadecanoyllipoteichoic acid (n=24), linked, unsubstituted <=> 24 UDP + Isopentadecanoyllipoteichoic acid (n=24), linked, N-acetyl-D-glucosamine | cytosol_0 | 2.7.8.- | Latilactobacillus_fuchuensis_ELA214068__testmultiplegenomes.RAST.CDS.501 | -
rxn04132_c0: rxn04132 | H2O + 5-Hydroxyisourate => CO2 + H+ + (R)-Allantoin | cytosol_0 | - | unknown gene | -
rxn10257_c0: anteisopentadecanoyl-Diacylglycerol kinase | ATP + 1,2-Dianteisopentadecanoyl-sn-glycerol <=> ADP + 1,2-dianteisopentadecanoyl-sn-glycerol 3-phosphate | cytosol_0 | 2.7.1.107 | Latilactobacillus_fuchuensis_ELA214068__testmultiplegenomes.RAST.CDS.564 | -
rxn10224_c0: anteisopentadecanoyl-phosphatidate cytidylyltransferase | CTP + 1,2-dianteisopentadecanoyl-sn-glycerol 3-phosphate => PPi + H+ + CDP-1,2-dianteisopentadecanoylglycerol | cytosol_0 | 2.7.7.41 | Latilactobacillus_fuchuensis_ELA214068__testmultiplegenomes.RAST.CDS.1507 | -
rxn09010_c0: 5'-nucleotidase (dIMP) | H2O + dIMP => Phosphate + Deoxyinosine | cytosol_0 | 3.1.3.5 | Latilactobacillus_fuchuensis_ELA214068__testmultiplegenomes.RAST.CDS.473 | -
rxn08840_c0: Lysophospholipase L2 (2-acylglycerophosphoethanolamine, n-C14:1) | H2O + 2-Acyl-sn-glycero-3-phosphoethanolamine tetradec-7-enoyl => H+ + Glycerophosphoethanolamine + tetradecenoate | cytosol_0 | 3.1.1.5 | Latilactobacillus_fuchuensis_ELA214068__testmultiplegenomes.RAST.CDS.790 | -
rxn05247_c0: FACOAL140(ISO) | ATP + CoA + fa1 => PPi + AMP + fa1coa | cytosol_0 | 6.2.1.3 | Latilactobacillus_fuchuensis_ELA214068__testmultiplegenomes.RAST.CDS.522 | -
rxn05441_c0: 9-methyl-trans-dec-2-enoyl-ACP:NAD+ oxidoreductase (A-specific) | NADH + H+ + 9-methyl-trans-dec-2-enoyl-ACP => NAD + 9-methyl-decanoyl-ACP | cytosol_0 | 1.3.1.0 | Latilactobacillus_fuchuensis_ELA214068__testmultiplegenomes.RAST.CDS.1731 | -
rxn05445_c0: 4-methyl-trans-pent-2-enoyl-ACP:NAD+ oxidoreductase (A-specific) | NADH + H+ + 4-methyl-trans-pent-2-enoyl-ACP => NAD + 4-methyl-pentanoyl-ACP | cytosol_0 | 1.3.1.0 | Latilactobacillus_fuchuensis_ELA214068__testmultiplegenomes.RAST.CDS.1731 | -
rxn05449_c0: 12-methyl-trans-tridec-2-enoyl-ACP:NAD+ oxidoreductase (A-specific) | NADH + H+ + 12-methyl-trans-tridec-2-enoyl-ACP => NAD + 12-methyl-tridecanoyl-ACP | cytosol_0 | 1.3.1.0 | Latilactobacillus_fuchuensis_ELA214068__testmultiplegenomes.RAST.CDS.1731 | -
rxn05252_c0: FACOAL170(ISO) | ATP + CoA + fa11 => PPi + AMP + fa11coa | cytosol_0 | 6.2.1.3 | Latilactobacillus_fuchuensis_ELA214068__testmultiplegenomes.RAST.CDS.522 | -
rxn05361_c0: 4-methyl-3-hydroxy-hexanoyl-ACP hydro-lyase | 4-methyl-3-hydroxy-hexanoyl-ACP <=> H2O + 4-methyl-trans-hex-2-enoyl-ACP | cytosol_0 | 4.2.1.0 | Latilactobacillus_fuchuensis_ELA214068__testmultiplegenomes.RAST.CDS.1742 or Latilactobacillus_fuchuensis_ELA214068__testmultiplegenomes.RAST.CDS.1735 | -
rxn05433_c0: 4-methyl-trans-hex-2-enoyl-ACP:NAD+ oxidoreductase (A-specific) | NADH + H+ + 4-methyl-trans-hex-2-enoyl-ACP => NAD + 4-methyl-hexanoyl-ACP | cytosol_0 | 1.3.1.0 | Latilactobacillus_fuchuensis_ELA214068__testmultiplegenomes.RAST.CDS.1731 | -
rxn10309_c0: stearoyl-lipoteichoic acid synthesis (n=24), linked, N-acetylglucosamine substituted | 24 UDP-N-acetylglucosamine + Stearoyllipoteichoic acid (n=24), linked, unsubstituted <=> 24 UDP + Stearoyllipoteichoic acid (n=24), linked, N-acetyl-D-glucosamine | cytosol_0 | 2.7.8.- | Latilactobacillus_fuchuensis_ELA214068__testmultiplegenomes.RAST.CDS.501 | -
rxn05249_c0: FACOAL150(ISO) | ATP + CoA + fa3 => PPi + AMP + fa3coa | cytosol_0 | 6.2.1.3 | Latilactobacillus_fuchuensis_ELA214068__testmultiplegenomes.RAST.CDS.522 | -
rxn10315_c0: isohexadecanoyl-lipoteichoic acid synthesis (n=24), linked, N-acetylglucosamine substituted | 24 UDP-N-acetylglucosamine + Isohexadecanoyllipoteichoic acid (n=24), linked, unsubstituted <=> 24 UDP + Isohexadecanoyllipoteichoic acid (n=24), linked, N-acetyl-D-glucosamine | cytosol_0 | 2.7.8.- | Latilactobacillus_fuchuensis_ELA214068__testmultiplegenomes.RAST.CDS.501 | -
rxn08819_c0: Lysophospholipase L2 (2-acylglycerophosphotidate, n-C14:1) | H2O + 2-tetradec-7-enoyl-sn-glycerol 3-phosphate => 2 H+ + Glycerol-3-phosphate + tetradecenoate | cytosol_0 | 3.1.1.5 | Latilactobacillus_fuchuensis_ELA214068__testmultiplegenomes.RAST.CDS.790 | -
rxn08898_c0: murein D,D-endopeptidase (murein4px4px4p) (periplasm) | H2O + three disacharide linked murein units (tetrapeptide crosslinked tetrapeptide (A2pm->D-ala) & tetrapeptide corsslinked tetrapeptide (A2pm->D-ala)) (middle of chain) <=> three disacharide linked murein units (tetrapeptide crosslinked tetrapeptide (A2pm->D-ala), one uncrosslinked tetrapaptide) (middle of chain) | cytosol_0 | - | Latilactobacillus_fuchuensis_ELA214068__testmultiplegenomes.RAST.CDS.375 or Latilactobacillus_fuchuensis_ELA214068__testmultiplegenomes.RAST.CDS.744 | -
rxn08294_c0: diacylglycerol kinase (n-C12:0) | ATP + 1,2-Diacyl-sn-glycerol didodecanoyl => ADP + 1,2-didodecanoyl-sn-glycerol 3-phosphate | cytosol_0 | 2.7.1.107 | Latilactobacillus_fuchuensis_ELA214068__testmultiplegenomes.RAST.CDS.564 | -
rxn08306_c0: CDP-diacylglycerol synthetase (n-C12:0) | CTP + 1,2-didodecanoyl-sn-glycerol 3-phosphate => PPi + H+ + CDP-1,2-didodecanoylglycerol | cytosol_0 | 2.7.7.41 | Latilactobacillus_fuchuensis_ELA214068__testmultiplegenomes.RAST.CDS.1507 | -
rxn00608_c0: 6 phospho beta D glucosyl 1 4 D glucose 6 phosphoglucohydrolase | H2O + cellobiose 6-phoshate => D-Glucose + D-glucose-6-phosphate | cytosol_0 | 3.2.1.86 | Latilactobacillus_fuchuensis_ELA214068__testmultiplegenomes.RAST.CDS.1669 or Latilactobacillus_fuchuensis_ELA214068__testmultiplegenomes.RAST.CDS.1661 or Latilactobacillus_fuchuensis_ELA214068__testmultiplegenomes.RAST.CDS.697 or Latilactobacillus_fuchuensis_ELA214068__testmultiplegenomes.RAST.CDS.158 | -
rxn05447_c0: 8-methyl-trans-non-2-enoyl-ACP:NAD+ oxidoreductase (A-specific) | NADH + H+ + 8-methyl-trans-non-2-enoyl-ACP => NAD + 8-methyl-nonanoyl-ACP | cytosol_0 | 1.3.1.0 | Latilactobacillus_fuchuensis_ELA214068__testmultiplegenomes.RAST.CDS.1731 | -
rxn03409_c0: Undecaprenyl-diphospho-N-acetylmuramoyl-(N-acetylglucosamine)- | ATP + NH3 + Undecaprenyl-diphospho-N-acetylmuramoyl--N-acetylglucosamine-L-ala-D-glu-meso-2-6-diaminopimeloyl-D-ala-D-ala => ADP + Phosphate + H+ + Undecaprenyl-diphospho-N-acetylmuramoyl-(N-acetylglucosamine)-L-alanyl-D-glutaminyl-meso-2,6-diaminopimeloyl-D-alanyl-D-alanine | cytosol_0 | 6.3.1.2 | Latilactobacillus_fuchuensis_ELA214068__testmultiplegenomes.RAST.CDS.1450 | -
rxn04133_c0: rxn04133 | H2O + 5-Hydroxyisourate => CO2 + H+ + Allantoin | cytosol_0 | - | unknown gene | -
rxn07977_c0: 3-hydroxyacyl-[acyl-carrier-protein] dehydratase (n-C14:1) | (R)-3-hydroxy-cis-myristol-7-eoyl-[acyl-carrier protein] <=> H2O + trans-3-cis-7-myristoleoyl-[acyl-carrier protein] | cytosol_0 | 4.2.1.61 | Latilactobacillus_fuchuensis_ELA214068__testmultiplegenomes.RAST.CDS.1735 or Latilactobacillus_fuchuensis_ELA214068__testmultiplegenomes.RAST.CDS.1742 | -
rxn10308_c0: myristoyl-lipoteichoic acid synthesis (n=24), linked, N-acetylglucosamine substituted | 24 UDP-N-acetylglucosamine + Myristoyllipoteichoic acid (n=24), linked, unsubstituted <=> 24 UDP + Myristoyllipoteichoic acid (n=24), linked, N-acetyl-D-glucosamine | cytosol_0 | 2.7.8.- | Latilactobacillus_fuchuensis_ELA214068__testmultiplegenomes.RAST.CDS.501 | -
rxn10255_c0: isotetradecanoyl-Diacylglycerol kinase | ATP + 1,2-Diisotetradecanoyl-sn-glycerol <=> ADP + 1,2-diisotetradecanoyl-sn-glycerol 3-phosphate | cytosol_0 | 2.7.1.107 | Latilactobacillus_fuchuensis_ELA214068__testmultiplegenomes.RAST.CDS.564 | -
rxn10222_c0: isotetradecanoyl-phosphatidate cytidylyltransferase | CTP + 1,2-diisotetradecanoyl-sn-glycerol 3-phosphate => PPi + H+ + CDP-1,2-diisotetradecanoylglycerol | cytosol_0 | 2.7.7.41 | Latilactobacillus_fuchuensis_ELA214068__testmultiplegenomes.RAST.CDS.1507 | -
rxn10312_c0: isotetradecanoyl-lipoteichoic acid synthesis (n=24), linked, N-acetylglucosamine substituted | 24 UDP-N-acetylglucosamine + Isotetradecanoyllipoteichoic acid (n=24), linked, unsubstituted <=> 24 UDP + Isotetradecanoyllipoteichoic acid (n=24), linked, N-acetyl-D-glucosamine | cytosol_0 | 2.7.8.- | Latilactobacillus_fuchuensis_ELA214068__testmultiplegenomes.RAST.CDS.501 | -
rxn08295_c0: diacylglycerol kinase (n-C14:0) | ATP + 1,2-Diacyl-sn-glycerol ditetradecanoyl => ADP + 1,2-ditetradecanoyl-sn-glycerol 3-phosphate | cytosol_0 | 2.7.1.107 | Latilactobacillus_fuchuensis_ELA214068__testmultiplegenomes.RAST.CDS.564 | -
rxn08307_c0: CDP-diacylglycerol synthetase (n-C14:0) | CTP + 1,2-ditetradecanoyl-sn-glycerol 3-phosphate => PPi + H+ + CDP-1,2-ditetradecanoylglycerol | cytosol_0 | 2.7.7.41 | Latilactobacillus_fuchuensis_ELA214068__testmultiplegenomes.RAST.CDS.1507 | -
rxn08298_c0: diacylglycerol kinase (n-C16:1) | ATP + 1,2-Diacyl-sn-glycerol dihexadec-9-enoyl => ADP + 1,2-dihexadec-9-enoyl-sn-glycerol 3-phosphate | cytosol_0 | 2.7.1.107 | Latilactobacillus_fuchuensis_ELA214068__testmultiplegenomes.RAST.CDS.564 | -
rxn08310_c0: CDP-diacylglycerol synthetase (n-C16:1) | CTP + 1,2-dihexadec-9-enoyl-sn-glycerol 3-phosphate => PPi + H+ + CDP-1,2-dihexadec-9-enoylglycerol | cytosol_0 | 2.7.7.41 | Latilactobacillus_fuchuensis_ELA214068__testmultiplegenomes.RAST.CDS.1507 | -
rxn42230_c0 | 2 ATP + Reduced-Flavoproteins + 2 Cbi(II) <=> 3 H+ + 2 Triphosphate + 2 Adenosyl cobinamide + Oxidized-Flavoproteins | cytosol_0 | 2.5.1.17 | Latilactobacillus_fuchuensis_ELA214068__testmultiplegenomes.RAST.CDS.831 or Latilactobacillus_fuchuensis_ELA214068__testmultiplegenomes.RAST.CDS.1289 | -
rxn10052_c0: adenylate kinase (Inorganic triphosphate) | AMP + Triphosphate <=> ADP + PPi | cytosol_0 | - | Latilactobacillus_fuchuensis_ELA214068__testmultiplegenomes.RAST.CDS.1613 | -
rxn23589_c0: RXN-13329 | NH3 + Glyoxalate => H2O + Iminoglycine | cytosol_0 | - | unknown gene | -
rxn08502_e0: enterobactin Fe(III) binding (spontaneous) | Enterobactin + fe3 => Fe-enterochlin | extracellular_0 | - | unknown gene | -
rxn12225_c0: 2-octaprenylphenol hydroxylase | 2 2-Octaprenylphenol + O2 => 2 2-Octaprenyl-6-hydroxyphenol | cytosol_0 | - | unknown gene | -
rxn04675_c0: menaquinone biosynthesis protein related | 2-Oxoglutarate + H+ + Isochorismate => Pyruvate + CO2 + SHCHC | cytosol_0 | 2.5.1.64, 4.1.1.71, 4.1.3.- | unknown gene | -
rxn02898_c0: O-Succinylbenzoyl-CoA 1,4-dihydroxy-2-naphthoate-lyase | Succinylbenzoyl-CoA => 1-4-Dihydroxy-2-naphthoate + CoA | cytosol_0 | 4.1.3.36 | unknown gene | -
rxn12008_c0: rxn12008 | Isopentenyldiphosphate + all-trans-Heptaprenyl diphosphate => PPi + H+ + Farnesylfarnesylgeraniol | cytosol_0 | 2.5.1.- | unknown gene | -
rxn00137_c0: Adenosine 3 5 bisphosphate 3 phosphohydrolase | Adenosine 3-5-bisphosphate + H2O => AMP + Phosphate | cytosol_0 | 3.1.3.7 | unknown gene | -
rxn08708_c0: LPS heptose kinase I (LPS core synthesis) | ATP + heptosyl-heptosyl-kdo2-lipidA => phospho-heptosyl-heptosyl-kdo2-lipidA + ADP + 4 H+ | cytosol_0 | - | unknown gene | -
rxn08712_c0: heptosyltransferase III (LPS core synthesis) | phospho-heptosyl-heptosyl-kdo2-lipidA + ADP-L-glycero-D-manno-heptose => ADP + heptosyl-phospho-heptosyl-heptosyl-kdo2-lipidA | cytosol_0 | - | unknown gene | -
rxn08709_c0: LPS heptose kinase II (LPS core synthesis) | ATP + heptosyl-phospho-heptosyl-heptosyl-kdo2-lipidA => phospho-heptosyl-phospho-heptosyl-heptosyl-kdo2-lipidA + H+ + ADP | cytosol_0 | - | unknown gene | -
rxn08954_c0: 3-deoxy-D-manno-octulosonic acid transferase III (LPS core biosynthesis) | phospho-heptosyl-phospho-heptosyl-heptosyl-kdo2-lipidA + CMP-KDO => H+ + kdo-phospho-heptosyl-phospho-heptosyl-heptosyl-kdo2-lipidA + CMP | cytosol_0 | - | unknown gene | -
rxn09225_c0: rhamnosyltransferase I (LPS core biosynthesis) | 4 H+ + kdo-phospho-heptosyl-phospho-heptosyl-heptosyl-kdo2-lipidA + dTDP-rhamnose => inner core oligosaccharide lipid A + dTDP | cytosol_0 | - | unknown gene | -
rxn08618_c0: glucosyltransferase I (LPS core synthesis) | inner core oligosaccharide lipid A + UDP-glucose => UDP + glucosyl-inner core oligosaccharide lipid A + 4 H+ | cytosol_0 | - | unknown gene | -
rxn08583_c0: galactosyltransferase I (LPS core synthesis) | glucosyl-inner core oligosaccharide lipid A + UDP-glucose => galactosyl-glucosyl-inner core oligosaccharide lipid A + UDP | cytosol_0 | - | unknown gene | -
rxn08619_c0: glucosyltransferase II (LPS core synthesis) | UDP-glucose + galactosyl-glucosyl-inner core oligosaccharide lipid A => glucosyl-galactosyl-glucosyl-inner core oligosaccharide lipid A + UDP | cytosol_0 | - | unknown gene | -
rxn08620_c0: glucosyltransferase III (LPS core synthesis) | UDP-glucose + glucosyl-galactosyl-glucosyl-inner core oligosaccharide lipid A => glucosyl-glucosyl-galactosyl-glucosyl-inner core oligosaccharide lipid A + UDP | cytosol_0 | - | unknown gene | -
rxn08713_c0: heptosyltransferase IV (LPS core synthesis) | glucosyl-glucosyl-galactosyl-glucosyl-inner core oligosaccharide lipid A + ADP-L-glycero-D-manno-heptose => ADP + core oligosaccharide lipid A | cytosol_0 | - | unknown gene | -
rxn06672_c0: biotin-carboxyl-carrier-protein:carbon-dioxide ligase (ADP-forming) | ATP + H2CO3 + Holo-[carboxylase] => ADP + Phosphate + H+ + Carboxybiotin-carboxyl-carrier protein | cytosol_0 | 6.3.4.14 | Latilactobacillus_fuchuensis_ELA214068__testmultiplegenomes.RAST.CDS.1734 and Latilactobacillus_fuchuensis_ELA214068__testmultiplegenomes.RAST.CDS.1533 and Latilactobacillus_fuchuensis_ELA214068__testmultiplegenomes.RAST.CDS.1736 | -
rxn06673_c0: Acetyl-CoA:carbon-dioxide ligase (ADP-forming) | Acetyl-CoA + Carboxybiotin-carboxyl-carrier protein => Malonyl-CoA + Holo-[carboxylase] | cytosol_0 | 6.4.1.2 | Latilactobacillus_fuchuensis_ELA214068__testmultiplegenomes.RAST.CDS.1732 and Latilactobacillus_fuchuensis_ELA214068__testmultiplegenomes.RAST.CDS.1733 | -